AGORA2 Blautia nov ERR2221265: Valine, leucine, and isoleucine metabolism
Organism: Blautia nov ERR2221265
20 reactions and 15 genes.

- (R)-2,3-Dihydroxy-3-methylpentanoate + NADP+ ⇌ (R)-3-Hydroxy-3-methyl-2-oxopentanoate + H+ + NADPH in the cytosol. (R)-2,3-Dihydroxy-3-methylpentanoate:NADP+ oxidoreductase (EC 1.1.1.86), encoded by ERR2221265.contigs.RAST.CDS.98.
- (S)-2-Aceto-2-hydroxybutanoate ⇌ (R)-3-Hydroxy-3-methyl-2-oxopentanoate in the cytosol. (S)-2-Aceto-2-hydroxybutanoate isomerase (EC 1.1.1.86, 5.4.99.3), encoded by ERR2221265.contigs.RAST.CDS.98.
- (R)-2,3-Dihydroxy-3-methylbutanoate → 3-methyl-2-oxobutanoate + H2O in the cytosol. dihydroxy-acid dehydratase (2,3-dihydroxy-3-methylbutanoate) (EC 4.2.1.9), encoded by ERR2221265.contigs.RAST.CDS.2589.
- 3-Carboxy-3-hydroxy-4-methylpentanoate + CoA + H+ ⇌ 3-methyl-2-oxobutanoate + Acetyl-CoA + H2O in the cytosol. 3-methyl-2-oxobutanoate synthase (EC 2.3.3.13, 4.1.3.12), encoded by ERR2221265.contigs.RAST.CDS.916 or ERR2221265.contigs.RAST.CDS.3422.
- 2-Oxoglutarate + L-valine ⇌ 3-methyl-2-oxobutanoate + L-glutamate in the cytosol. Valine Transaminase (EC 2.6.1.42, 2.6.1.6), encoded by ERR2221265.contigs.RAST.CDS.2420.
- 2-Oxoglutarate + L-isoleucine ⇌ 3-methyl-2-oxopentanoate + L-glutamate in the cytosol. Isoleucine Transaminase (EC 2.6.1.42), encoded by ERR2221265.contigs.RAST.CDS.2420.
- 3-methyl-2-oxopentanoate + CoA + NAD+ → 2-methylbutanoyl-CoA(4-) + CO2 + NADH in the cytosol. 2-oxoisovalerate dehydrogenase (acylating; 3-methyl-2-oxopentanoate) (EC 1.2.1.25), no gene assigned.
- 2-Oxoglutarate + L-leucine ⇌ 4-methyl-2-oxopentanoate + L-glutamate in the cytosol. Leucine Transaminase (EC 2.6.1.42, 2.6.1.6, 2.6.1.67), encoded by ERR2221265.contigs.RAST.CDS.2420.
- 4-methyl-2-oxopentanoate + CoA + NAD+ ⇌ CO2 + Isovaleryl-CoA + NADH in the cytosol. 2-oxoisovalerate dehydrogenase (acylating; 4-methyl-2-oxopentaoate) (EC 1.2.1.25), no gene assigned.
- (R)-2,3-Dihydroxy-3-methylpentanoate → 3-methyl-2-oxopentanoate + H2O in the cytosol. Dihydroxy-acid dehydratase (2,3-dihydroxy-3-methylpentanoate) (EC 4.2.1.9), encoded by ERR2221265.contigs.RAST.CDS.2589.
- 3-Carboxy-2-hydroxy-4-methylpentanoate + NAD+ ⇌ 3-Carboxy-4-methyl-2-oxopentanoate + H+ + NADH in the cytosol. 3-isopropylmalate dehydrogenase (EC 1.1.1.85), encoded by ERR2221265.contigs.RAST.CDS.2588.
- 3-Carboxy-2-hydroxy-4-methylpentanoate ⇌ 2-Isopropylmaleate + H2O in the cytosol. 3-isopropylmalate dehydratase (EC 4.2.1.33), encoded by (ERR2221265.contigs.RAST.CDS.1174 or ERR2221265.contigs.RAST.CDS.1176) or (ERR2221265.contigs.RAST.CDS.1175 or ERR2221265.contigs.RAST.CDS.1177) or ((ERR2221265.contigs.RAST.CDS.1175 or ERR2221265.contigs.RAST.CDS.1177) and (ERR2221265.contigs.RAST.CDS.1174 or ERR2221265.contigs.RAST.CDS.1176)).
- 2-Isopropylmaleate + H2O ⇌ 3-Carboxy-3-hydroxy-4-methylpentanoate in the cytosol. 2-isopropylmalate hydratase (EC 4.2.1.33), encoded by (ERR2221265.contigs.RAST.CDS.1174 or ERR2221265.contigs.RAST.CDS.1176) or (ERR2221265.contigs.RAST.CDS.1175 or ERR2221265.contigs.RAST.CDS.1177) or ((ERR2221265.contigs.RAST.CDS.1177 or ERR2221265.contigs.RAST.CDS.1175) and (ERR2221265.contigs.RAST.CDS.1174 or ERR2221265.contigs.RAST.CDS.1176)).
- (R)-2,3-Dihydroxy-3-methylbutanoate + NADP+ ⇌ (S)-2-Acetolactate + H+ + NADPH in the cytosol. ketol-acid reductoisomerase (2,3-dihydroxy-3-methylbutanoate) (EC 1.1.1.86), encoded by ERR2221265.contigs.RAST.CDS.98.
- (S)-2-Acetolactate + Thiamine diphosphate ⇌ Hydroxy ethyl Thiamin diphosphate + Pyruvate in the cytosol. 2-Acetolactate pyruvate-lyase (carboxylating) (EC 2.2.1.6), encoded by (ERR2221265.contigs.RAST.CDS.2471 or ERR2221265.contigs.RAST.CDS.97) and (ERR2221265.contigs.RAST.CDS.2472 or ERR2221265.contigs.RAST.CDS.2590).
- 2-Oxobutanoate + Hydroxy ethyl Thiamin diphosphate ⇌ (S)-2-Aceto-2-hydroxybutanoate + Thiamine diphosphate in the cytosol. (S)-2-Aceto-2-hydroxybutanoate pyruvate-lyase (carboxylating) (EC 2.2.1.6), encoded by (ERR2221265.contigs.RAST.CDS.2471 or ERR2221265.contigs.RAST.CDS.97) and (ERR2221265.contigs.RAST.CDS.2590 or ERR2221265.contigs.RAST.CDS.2472).
- H+ + Pyruvate + Thiamine diphosphate → CO2 + Hydroxy ethyl Thiamin diphosphate in the cytosol. pyruvatethiamin diphosphate acetaldehydetransferase (EC 2.2.1.6), encoded by (ERR2221265.contigs.RAST.CDS.2590 or ERR2221265.contigs.RAST.CDS.2472) and (ERR2221265.contigs.RAST.CDS.97 or ERR2221265.contigs.RAST.CDS.2471).
- (S)-2-Acetolactate ⇌ 2-Oxo-3-hydroxyisovalerate in the cytosol. (S)-2-Acetolactate isomerase (EC 5.4.99.3, 1.1.1.86), encoded by ERR2221265.contigs.RAST.CDS.98.
- (R)-2,3-Dihydroxy-3-methylbutanoate + NADP+ ⇌ 2-Oxo-3-hydroxyisovalerate + H+ + NADPH in the cytosol. ketol-acid reductoisomerase (2,3-dihydroxy-3-methylbutanoate) (EC 1.1.1.86), encoded by ERR2221265.contigs.RAST.CDS.98.
- CoA + NAD+ + Propanal → H+ + NADH + Propanoyl-CoA in the cytosol. methylmalonate-semialdehyde dehydrogenase (propanol) (EC 1.2.1.27), encoded by ERR2221265.contigs.RAST.CDS.1856.

Genes: ERR2221265.contigs.RAST.CDS.98, ERR2221265.contigs.RAST.CDS.916, ERR2221265.contigs.RAST.CDS.3422, ERR2221265.contigs.RAST.CDS.2471, ERR2221265.contigs.RAST.CDS.97, ERR2221265.contigs.RAST.CDS.2590, ERR2221265.contigs.RAST.CDS.2472, ERR2221265.contigs.RAST.CDS.2589, ERR2221265.contigs.RAST.CDS.2420, ERR2221265.contigs.RAST.CDS.2588, ERR2221265.contigs.RAST.CDS.1174, ERR2221265.contigs.RAST.CDS.1176, ERR2221265.contigs.RAST.CDS.1175, ERR2221265.contigs.RAST.CDS.1177, ERR2221265.contigs.RAST.CDS.1856